AGORA2 Staphylococcus aureus subsp aureus CIG2018: Fatty acid oxidation
Organism: Staphylococcus aureus subsp aureus CIG2018
9 reactions and 8 genes.

- Acetyl-CoA + Butanoyl-CoA <-> 3-Oxohexanoyl-CoA + Coenzyme A in the cytosol. acetyl-CoA C-acyltransferase (butanoyl-CoA) (r) (EC 2.3.1.16), encoded by (DH52_RS08405 or DH52_RS15315 or DH52_RS07590) or (DH52_RS08405 or DH52_RS15315).
- Acetyl-CoA + Hexanoyl-CoA (n-C6:0CoA) <-> 3-Oxooctanoyl-CoA + Coenzyme A in the cytosol. acetyl-CoA C-acyltransferase (hexanoyl-CoA) (r) (EC 2.3.1.16), encoded by DH52_RS07590 or DH52_RS08405 or DH52_RS15315.
- Acetyl-CoA + Octanoyl-CoA (n-C8:0CoA) <-> 3-Oxodecanoyl-CoA + Coenzyme A in the cytosol. acetyl-CoA C-acyltransferase (octanoyl-CoA) (r) (EC 2.3.1.16), encoded by DH52_RS07590 or DH52_RS08405 or DH52_RS15315.
- Acetyl-CoA + Decanoyl-CoA (n-C10:0CoA) <-> 3-Oxododecanoyl-CoA + Coenzyme A in the cytosol. acetyl-CoA C-acyltransferase (decanoyl-CoA) (r) (EC 2.3.1.16), encoded by DH52_RS08405 or DH52_RS15315 or DH52_RS07590.
- Acetyl-CoA + Dodecanoyl-CoA (n-C12:0CoA) <-> 3-Oxotetradecanoyl-CoA + Coenzyme A in the cytosol. acetyl-CoA C-acyltransferase (dodecanoyl-CoA) (r) (EC 2.3.1.16), encoded by DH52_RS15315 or DH52_RS08405 or DH52_RS07590.
- Acetyl-CoA + Tetradecanoyl-CoA (n-C14:0CoA) <-> 3-oxopalmitoyl-CoA(4-) + Coenzyme A in the cytosol. acetyl-CoA C-acyltransferase (tetradecanoyl-CoA) (r) (EC 2.3.1.16), encoded by DH52_RS08405 or DH52_RS15315 or DH52_RS07590.
- Acetyl-CoA + ATP + Bicarbonate -> ADP + proton + Malonyl-CoA + hydrogenphosphate in the cytosol. Acetyl Coenzyme A Carboxylase (EC 6.4.1.2), encoded by DH52_RS13935 or DH52_RS13940.
- acyl carrier protein + Malonyl-CoA <-> Coenzyme A + Malonyl-[acyl-carrier protein] in the cytosol. Malonyl Coenzyme A-Acp Transacylase (EC 2.3.1.85), encoded by DH52_RS11820.
- acyl carrier protein + Acetyl-CoA <-> Acetyl-ACP + Coenzyme A in the cytosol. Acetyl Coenzyme A Acp Transacylase (EC 2.3.1.38), encoded by DH52_RS10225 and DH52_RS10230.